Alanine and Aspartate Metabolism in Acinetobacter baumannii AYE
Subsystem of iCN652 (dxg-9527/mqc), a genome-scale metabolic model of Acinetobacter baumannii AYE. It holds 10 reactions and 14 genes.
The model file names no subsystems; reactions are grouped by the subsystem or pathway that their identifiers have in BiGG, VMH, KEGG or MetaCyc, so a group may be only a fragment of its pathway.

1. Aspartate racemase (ASPR), EC 5.1.1.13
   D-Aspartate <-> L-Aspartate  (cytosol)
   Genes: ABAYE1354
   Rhea http://identifiers.org/rhea/14976

2. L-aspartase (ASPT), EC 4.3.1.1
   L-Aspartate <-> Fumarate + Ammonium  (cytosol)
   Genes: ABAYE1921
   Rhea http://identifiers.org/rhea/16604

3. Aspartate transaminase (ASPTA), EC 2.6.1.1
   2-Oxoglutarate + L-Aspartate <-> L-Glutamate + Oxaloacetate  (cytosol)
   Genes: ABAYE0951
   Rhea http://identifiers.org/rhea/21827

4. Aspartyl-tRNA(Asn) amidotransferase (ASNTRAT), EC 6.3.5.6
   L-Aspartyl-tRNA(Asn) + ATP C10H12N5O13P3 + L-Glutamine + H2O <-> ADP C10H12N5O10P2 + L-Asparaginyl-tRNA(Asn) + L-Glutamate + H+ + Phosphate  (cytosol)
   Genes: ABAYE0697 and ABAYE0698 and ABAYE0699

5. Asparagine synthase (glutamine-hydrolysing) (ASNS1), EC 6.3.5.4
   L-Aspartate + ATP C10H12N5O13P3 + L-Glutamine + H2O -> AMP C10H12N5O7P + L-Asparagine + L-Glutamate + H+ + Diphosphate  (cytosol)
   Rhea http://identifiers.org/rhea/12231

6. L-asparaginase (ASNN), EC 3.5.1.1, 3.5.1.38, 3.5.5.4
   L-Asparagine + H2O -> L-Aspartate + Ammonium  (cytosol)
   Genes: ABAYE3351 or ABAYE2188
   Rhea http://identifiers.org/rhea/21019

7. L-aspartate oxidase (ASPO1), EC 1.4.3.16, 1.4.3.2
   L-Aspartate + H2O + O2 -> Hydrogen peroxide + Ammonium + Oxaloacetate  (cytosol)
   Genes: ABAYE0935
   Rhea http://identifiers.org/rhea/19028

8. Aspartate semialdehyde dehydrogenase  irreversible (ASADi)
   4-Phospho-L-aspartate + H+ + Nicotinamide adenine dinucleotide phosphate - reduced -> L-Aspartate 4-semialdehyde + Nicotinamide adenine dinucleotide phosphate + Phosphate  (cytosol)
   Genes: ABAYE3348

9. Alanine racemase (ALAR), EC 5.1.1.1
   L-Alanine <-> D-Alanine  (cytosol)
   Genes: ABAYE1380 or ABAYE3773
   Rhea http://identifiers.org/rhea/20252

10. D-Amino acid dehydrogenase (DAAD), EC 1.4.99.1
   D-Alanine + Flavin adenine dinucleotide oxidized + H2O <-> Flavin adenine dinucleotide reduced + Ammonium + Pyruvate  (cytosol)
   Genes: ABAYE1567 or ABAYE3774

Genes: ABAYE1921, ABAYE1567, ABAYE3774, ABAYE0951, ABAYE3351, ABAYE2188, ABAYE0935, ABAYE1354, ABAYE0697, ABAYE0698, ABAYE0699, ABAYE3348, ABAYE1380, ABAYE3773